One subsystem of AGORA2 Escherichia coli KTE102, a genome-scale metabolic model of Escherichia coli KTE102, version 2.01: 19 reactions and 21 genes.

1. acetyl-CoA C-acyltransferase (butanoyl-CoA) (r), EC 2.3.1.16
   Acetyl-CoA + Butanoyl-CoA <=> 3-Oxohexanoyl-CoA + CoA  (cytosol)
   Genes: (A1WO_RS05050 or A1WO_RS19030 or WP_016244074.1 or WP_016244906.1 or A1WO_RS04490) or (A1WO_RS05050 or A1WO_RS19030 or WP_016245058.1 or WP_016244874.1 or A1WO_RS04490 or A1WO_RS01965)

2. acetyl-CoA C-acyltransferase (hexanoyl-CoA) (r), EC 2.3.1.16
   Acetyl-CoA + Hexanoyl-CoA (n-C6:0CoA) <=> 3-Oxooctanoyl-CoA + CoA  (cytosol)
   Genes: WP_016244906.1 or A1WO_RS04490 or A1WO_RS19030 or A1WO_RS05050 or WP_016244074.1

3. acetyl-CoA C-acyltransferase (octanoyl-CoA) (r), EC 2.3.1.16
   Acetyl-CoA + Octanoyl-CoA (n-C8:0CoA) <=> 3-Oxodecanoyl-CoA + CoA  (cytosol)
   Genes: A1WO_RS04490 or WP_016244906.1 or WP_016244074.1 or A1WO_RS05050 or A1WO_RS19030

4. acetyl-CoA C-acyltransferase (decanoyl-CoA) (r), EC 2.3.1.16
   Acetyl-CoA + Decanoyl-CoA (n-C10:0CoA) <=> 3-Oxododecanoyl-CoA + CoA  (cytosol)
   Genes: WP_016244074.1 or A1WO_RS19030 or A1WO_RS05050 or A1WO_RS04490 or WP_016244906.1

5. acetyl-CoA C-acyltransferase (dodecanoyl-CoA) (r), EC 2.3.1.16
   Acetyl-CoA + Dodecanoyl-CoA (n-C12:0CoA) <=> 3-Oxotetradecanoyl-CoA + CoA  (cytosol)
   Genes: A1WO_RS05050 or A1WO_RS19030 or WP_016244074.1 or WP_016244906.1 or A1WO_RS04490

6. acetyl-CoA C-acyltransferase (tetradecanoyl-CoA) (r), EC 2.3.1.16
   Acetyl-CoA + Tetradecanoyl-CoA (n-C14:0CoA) <=> 3-oxopalmitoyl-CoA(4-) + CoA  (cytosol)
   Genes: A1WO_RS04490 or WP_016244906.1 or WP_016244074.1 or A1WO_RS05050 or A1WO_RS19030

7. O-Acylcarnitine acylhydrolase
   H2O + O-Acylcarnitine <=> R total + L-Carnitine + H+  (cytosol)
   Genes: WP_000815435.1 or A1WO_RS12480

8. Acylcoa Hydrolase, Cis, Cis-11, 14-Eicosadienoyl Coenzyme A
   cis,cis-11,14-eicosadienoyl-CoA + H2O => CoA + Cis,Cis-11,14-Eicosadienoic Acid + H+  (cytosol)
   Genes: A1WO_RS05425 or A1WO_RS14545 or WP_016244848.1

9. (13Z,16Z)-Docosadi-13,16-enoyl-CoA hydrolase
   (13Z,16Z)-Docosadi-13,16-enoyl-CoA + H2O <=> CoA + 13,16-Docosadienoic acid + 2 H+  (cytosol)
   Genes: WP_016244848.1 or A1WO_RS05425 or A1WO_RS14545

10. fatty-acyl-ACP hydrolase, EC 3.1.2.21
   H2O + Octanoyl-ACP (n-C8:0ACP) => acyl carrier protein + H+ + octanoate (n-C8:0)  (cytosol)
   Genes: WP_016244848.1 or A1WO_RS05425 or A1WO_RS14545

11. Acetyl Coenzyme A Acp Transacylase, EC 2.3.1.38
   acyl carrier protein + Acetyl-CoA <=> Acetyl-ACP + CoA  (cytosol)
   Genes: A1WO_RS10850 and A1WO_RS10870

12. fatty-acyl-ACP hydrolase
   Decanoyl-ACP (n-C10:0ACP) + H2O <=> acyl carrier protein + caprate + H+  (cytosol)
   Genes: WP_016244848.1 or A1WO_RS14545 or A1WO_RS05425

13. Malonyl Coenzyme A-Acp Transacylase, EC 2.3.1.85
   acyl carrier protein + Malonyl-CoA <=> CoA + Malonyl-[acyl-carrier protein]  (cytosol)
   Genes: A1WO_RS10865

14. (3S)-3-Hydroxyacyl-CoA:NAD+ oxidoreductase
   (S)-3-Hydroxyacyl-CoA + NAD+ <=> 3-Oxoacyl-CoA + H+ + NADH  (cytosol)
   Genes: A1WO_RS19025 or A1WO_RS04495

15. Palmitoyl Coenzyme A Hydrolase, EC 3.1.2.2
   clupanodonyl CoA + H2O => clupanodonic acid + CoA + H+  (cytosol)
   Genes: A1WO_RS05425 or A1WO_RS14545 or WP_016244848.1

16. Palmitoyl Coenzyme A Hydrolase, EC 3.1.2.2
   11Z,14Z,17Z-Eicosatrienoyl Coenzyme A + H2O => 11,14,17-Eicosatrienoic acid + CoA + H+  (cytosol)
   Genes: WP_016244848.1 or A1WO_RS14545 or A1WO_RS05425

17. Palmitoyl Coenzyme A Hydrolase, EC 3.1.2.2
   adrenyl coenzyme A + H2O => adrenic acid + CoA + H+  (cytosol)
   Genes: A1WO_RS05425 or A1WO_RS14545 or WP_016244848.1

18. Palmitoyl-CoA:retinol O-acyltransferase
   O2 + Palmitoyl-CoA (n-C16:0CoA) + All-trans-Retinol => Retinyl Palmitate + CoA + H2O  (cytosol)
   Genes: A1WO_RS04715 or WP_000086722.1

19. (5-Glutamyl)-Peptide:Amino-Acid 5-Glutamyltransferase Arachidonic Acid Metabolism, EC 3.4.19.14
   H2O + leukotriene C4(2-) <=> L-glutamate + Leukotriene D4  (cytosol)
   Genes: WP_000513775.1

Subsystem: Fatty acid oxidation